De Novo Triacylglycerol Biosynthesis TG(18:1(9Z)/20:3(5Z,8Z,11Z)/22:5(7Z,10Z,13Z,16Z,19Z)) (SMP0090556, PW091576)

Organism: Rattus norvegicus
Category: Metabolic

Summary
A triglyceride (TG, triacylglycerol, TAG, or triacylglyceride) is an ester derived from glycerol and three fatty acids. Triglycerides are the main constituents of body fat in humans and other animals, as well as vegetable fat. They are also present in the blood to enable the bidirectional transference of adipose fat and blood glucose from the liver, and are a major component of human skin oils (Wikipedia). De novo biosynthesis of triglycerides is also known as the phosphatidic acid pathway, and it is mainly associated with the liver and adipose tissue. All membrane-localized enzymes are coloured dark green in the image. First, dihydroxyacetone phosphate (or glycerone phosphate) from glycolysis is used by the cytosolic enzyme glycerol-3-phosphate dehydrogenase [NAD(+)] to synthesize sn-glycerol 3-phosphate. Second, the mitochondrial outer membrane enzyme glycerol-3-phosphate acyltransferase esterifies an acyl-group to the sn-1 position of sn-glycerol 3-phosphate to form 1-acyl-sn-glycerol 3-phosphate (lysophosphatidic acid or LPA). The next three steps are localized to the endoplasmic reticulum membrane. The enzyme 1-acyl-sn-glycerol-3-phosphate acyltransferase converts LPA into phosphatidic acid (1,2-diacyl-sn-glycerol 3-phosphate) by esterifying an acyl-group to the sn-2 position of the glycerol backbone. Next, magnesium-dependent phosphatidate phosphatase catalyzes the conversion of phosphatidic acid into diacylglycerol. Last, the enzyme diacylglycerol O-acyltransferase synthesizes triacylglycerol from diacylglycerol and a fatty acyl-CoA.

Reactions
1. NADH + Dihydroxyacetone phosphate + Hydrogen Ion => NAD + Glycerol 3-phosphate; catalyst: Glycerol-3-phosphate dehydrogenase [NAD(+)], cytoplasmic (Gpd1l)
2. Oleoyl-CoA + Glycerol 3-phosphate => Coenzyme A + LPA(18:1(9Z)/0:0); catalyst: Glycerol-3-phosphate acyltransferase 2, mitochondrial (Gpat2)
3. Transport: LPA(18:1(9Z)/0:0) [Mitochondrial Outer Membrane] => LPA(18:1(9Z)/0:0) [Endoplasmic Reticulum Membrane]
4. LPA(18:1(9Z)/0:0) + Meadoyl-CoA => Coenzyme A + PA(18:1(9Z)/20:3(5Z,8Z,11Z)); catalyst: 1-acylglycerol-3-phosphate O-acyltransferase 1
5. PA(18:1(9Z)/20:3(5Z,8Z,11Z)) + Water => DG(18:1(9Z)/20:3(5Z,8Z,11Z)/0:0) + Phosphate; catalyst: Lipin 2
6. Clupanodonoyl-CoA + DG(18:1(9Z)/20:3(5Z,8Z,11Z)/0:0) => Coenzyme A + TG(18:1(9Z)/20:3(5Z,8Z,11Z)/22:5(7Z,10Z,13Z,16Z,19Z)); catalyst: Diacylglycerol O-acyltransferase (Dgat1)

Linked pathways
Glycolysis via Dihydroxyacetone phosphate

Proteins
Glycerol-3-phosphate dehydrogenase [NAD(+)] (Gpd1l, D3ZAP9); Glycerol-3-phosphate acyltransferase 2, mitochondrial (Gpat2, D3ZI76); 1-acylglycerol-3-phosphate O-acyltransferase 1; Lipin 2; Diacylglycerol O-acyltransferase 1 (Dgat1, Q9ERM3)

Metabolites
Clupanodonoyl-CoA; Coenzyme A; DG(18:1(9Z)/20:3(5Z,8Z,11Z)/0:0); Dihydroxyacetone phosphate; Glycerol 3-phosphate; Hydrogen Ion; LPA(18:1(9Z)/0:0); Meadoyl-CoA; NAD; NADH; Oleoyl-CoA; PA(18:1(9Z)/20:3(5Z,8Z,11Z)); Phosphate; TG(18:1(9Z)/20:3(5Z,8Z,11Z)/22:5(7Z,10Z,13Z,16Z,19Z)); Water